Path2Models BMID000000141009: Caprolactam degradation
Organism: Thermovirga lienii (strain ATCC BAA-1197 / DSM 17291 / Cas60314)
1 reaction.
The model assigns no subsystems; reactions are grouped by the KEGG pathway of their KEGG reaction, so a group may be only a fragment of its pathway. Arrows are two-way because the pipeline did not curate directions.

reaction | equation | compartment | EC | gene rule | PMID
MNXR60328_i: (S)-3-hydroxyacyl-CoA:NAD+ oxidoreductase | H(+) + NADH(2-) + 3-oxoadipyl-CoA(5-) <-> 3-hydroxyadipyl-CoA + NAD(+) | intracellular | 1.1.1.157, 1.1.1.35 | - | -